A KEGG organism pathway
Organism: Bombus terrestris (buff-tailed bumblebee) (Eukaryotes > Animals > Insects > Hymenoptera)
Projected from a reference pathway through KEGG orthologs, so not all of it need apply to this organism.

Reaction sequence 1
1. Oxaloacetate + Acetyl-CoA => Citrate. Citrate + CoA <=> Acetyl-CoA + H2O + Oxaloacetate (R00351, EC 2.3.3.1). Catalysed by citrate synthase: 100644233, kdn (100645344), 105666361.
2. Citrate => Isocitrate. Citrate <=> cis-Aconitate + H2O (R01325, EC 4.2.1.3). Catalysed by aconitate hydratase: 100645849, 100651936. Then: Isocitrate <=> cis-Aconitate + H2O (R01900, EC 4.2.1.3). Catalysed by aconitate hydratase: 100645849, 100651936. Alternatively: Citrate <=> Isocitrate (R01324, EC 4.2.1.3). Catalysed by aconitate hydratase: 100645849, 100651936.
3. Isocitrate => 2-Oxoglutarate. Isocitrate + NADP+ <=> Oxalosuccinate + NADPH + H+ (R01899, EC 1.1.1.42). Catalysed by isocitrate dehydrogenase: Idh (100651170). Then: Oxalosuccinate <=> 2-Oxoglutarate + CO2 (R00268, EC 1.1.1.42). Catalysed by isocitrate dehydrogenase: Idh. Alternatively: Isocitrate + NADP+ <=> 2-Oxoglutarate + CO2 + NADPH + H+ (R00267, EC 1.1.1.42). Catalysed by isocitrate dehydrogenase: Idh. Alternatively: Isocitrate + NAD+ <=> 2-Oxoglutarate + CO2 + NADH + H+ (R00709, EC 1.1.1.41). Catalysed by isocitrate dehydrogenase (NAD+): Idh3a (100642724), Idh3b (100646694), Idh3g (100651051).

Further reactions
* 3-Methyl-2-oxobutanoic acid <=> L-Valine. L-Valine + 2-Oxoglutarate <=> 3-Methyl-2-oxobutanoic acid + L-Glutamate (R01214, EC 2.6.1.42). Catalysed by branched-chain amino acid aminotransferase: Bcat (100645782).
* (S)-3-Methyl-2-oxopentanoic acid <=> L-Isoleucine. L-Isoleucine + 2-Oxoglutarate <=> (S)-3-Methyl-2-oxopentanoic acid + L-Glutamate (R02199, EC 2.6.1.42). Catalysed by branched-chain amino acid aminotransferase: Bcat.
* N-Acetylornithine => L-Ornithine. N-Acetylornithine + H2O <=> Acetate + L-Ornithine (R00669, EC 3.5.1.14). Catalysed by aminoacylase: 100645222.
* 2-Oxoglutarate <=> L-Glutamate. L-Alanine + 2-Oxoglutarate <=> Pyruvate + L-Glutamate (R00258, EC 2.6.1.2). Catalysed by alanine transaminase: 100648266.
* Links 2-Oxoglutarate + L-Phenylalanine and L-Glutamate + Phenylpyruvate. L-Phenylalanine + 2-Oxoglutarate <=> Phenylpyruvate + L-Glutamate (R00694, EC 2.6.1.1). Catalysed by aspartate aminotransferase, cytoplasmic: Got1 (100649476); aspartate aminotransferase, mitochondrial: Got2 (100648774).
* Links 2-Oxoglutarate + L-Tyrosine and L-Glutamate + 3-(4-Hydroxyphenyl)pyruvate. L-Tyrosine + 2-Oxoglutarate <=> 3-(4-Hydroxyphenyl)pyruvate + L-Glutamate (R00734, EC 2.6.1.1). Catalysed by aspartate aminotransferase, cytoplasmic: Got1; aspartate aminotransferase, mitochondrial: Got2.
* 2-Oxoglutarate => Succinyl-CoA. 2-Oxoglutarate + CoA + NAD+ <=> Succinyl-CoA + CO2 + NADH + H+ (R08549, EC 1.2.1.105). Catalysed by 2-oxoglutarate dehydrogenase E1 component: Nc73EF (100646187), 100646786; dihydrolipoyl dehydrogenase: 100650740; 2-oxoglutarate dehydrogenase E2 component (dihydrolipoamide succinyltransferase): 100651798.
* 2-Oxoadipate => Glutaryl-CoA. 2-Oxoadipate + CoA + NAD+ <=> Glutaryl-CoA + CO2 + NADH + H+ (R01933, EC 1.2.1.-). Catalysed by dihydrolipoyl dehydrogenase: 100650740; 2-oxoglutarate dehydrogenase E2 component (dihydrolipoamide succinyltransferase): 100651798; 2-oxoadipate dehydrogenase E1 component: 100651648.
* 2-Oxoadipate <=> L-2-Aminoadipate. L-2-Aminoadipate + 2-Oxoglutarate <=> 2-Oxoadipate + L-Glutamate (R01939, EC 2.6.1.39). Catalysed by kynurenine/2-aminoadipate aminotransferase: 100645702, 100649409.
* Pyruvate => Acetyl-CoA. Pyruvate + CoA + NAD+ <=> Acetyl-CoA + CO2 + NADH + H+ (R00209, EC 1.2.1.104). Catalysed by pyruvate dehydrogenase E1 component subunit alpha: 100643255, 100647849; pyruvate dehydrogenase E1 component subunit beta: Pdhb (100645621); dihydrolipoyl dehydrogenase: 100650740; pyruvate dehydrogenase E2 component (dihydrolipoyllysine-residue acetyltransferase): 100645547, muc (105666292).
* 3-Methyl-2-oxobutanoic acid => 2-Methylpropanoyl-CoA. 3-Methyl-2-oxobutanoic acid + CoA + NAD+ <=> 2-Methylpropanoyl-CoA + CO2 + NADH + H+ (R01210, EC 1.2.1.25). Catalysed by 2-oxoisovalerate dehydrogenase E1 component subunit alpha: BckdhA (100651520); 2-oxoisovalerate dehydrogenase E1 component subunit beta: BckdhB (100644396); dihydrolipoyl dehydrogenase: 100650740; 2-oxoisovalerate dehydrogenase E2 component (dihydrolipoyl transacylase): Dbct (100650972).
* 2-Oxobutanoate <=> (S)-2-Aminobutanoate. (S)-2-Aminobutanoate + 2-Oxoglutarate <=> 2-Oxobutanoate + L-Glutamate (R10991, EC 2.6.1.42). Catalysed by branched-chain amino acid aminotransferase: Bcat.
* 2-Oxobutanoate <=> (S)-2-Aminobutanoate. L-Alanine + 2-Oxobutanoate <=> Pyruvate + (S)-2-Aminobutanoate (R10992, EC 2.6.1.44). Catalysed by alanine-glyoxylate transaminase / (R)-3-amino-2-methylpropionate-pyruvate transaminase: 100645336.
* (S)-3-Methyl-2-oxopentanoic acid => (S)-2-Methylbutanoyl-CoA. (S)-3-Methyl-2-oxopentanoic acid + CoA + NAD+ <=> (S)-2-Methylbutanoyl-CoA + CO2 + NADH + H+ (R03171, EC 1.2.1.25). Catalysed by 2-oxoisovalerate dehydrogenase E1 component subunit alpha: BckdhA; 2-oxoisovalerate dehydrogenase E1 component subunit beta: BckdhB; dihydrolipoyl dehydrogenase: 100650740; 2-oxoisovalerate dehydrogenase E2 component (dihydrolipoyl transacylase): Dbct.
* Oxaloacetate <=> L-Aspartate. L-Aspartate + 2-Oxoglutarate <=> Oxaloacetate + L-Glutamate (R00355, EC 2.6.1.1). Catalysed by aspartate aminotransferase, cytoplasmic: Got1; aspartate aminotransferase, mitochondrial: Got2.
* 4-Methyl-2-oxopentanoate <=> L-Leucine. L-Leucine + 2-Oxoglutarate <=> 4-Methyl-2-oxopentanoate + L-Glutamate (R01090, EC 2.6.1.42). Catalysed by branched-chain amino acid aminotransferase: Bcat.
* 4-Methyl-2-oxopentanoate => 3-Methylbutanoyl-CoA. 4-Methyl-2-oxopentanoate + CoA + NAD+ <=> 3-Methylbutanoyl-CoA + CO2 + NADH + H+ (R01651, EC 1.2.1.25). Catalysed by 2-oxoisovalerate dehydrogenase E1 component subunit alpha: BckdhA; 2-oxoisovalerate dehydrogenase E1 component subunit beta: BckdhB; dihydrolipoyl dehydrogenase: 100650740; 2-oxoisovalerate dehydrogenase E2 component (dihydrolipoyl transacylase): Dbct.
* L-Alanine <=> Pyruvate. L-Alanine + Glyoxylate <=> Pyruvate + Glycine (R00369, EC 2.6.1.44). Catalysed by alanine-glyoxylate transaminase / (R)-3-amino-2-methylpropionate-pyruvate transaminase: 100645336; alanine-glyoxylate transaminase / serine-glyoxylate transaminase / serine-pyruvate transaminase: Agxt (100650561).
* Links 2-Oxo-5-methylthiopentanoic acid and Homomethionine. 2-Oxo-5-methylthiopentanoic acid + L-Amino acid <=> Homomethionine + 2-Oxo acid (R08622, EC 2.6.1.-). Catalysed by branched-chain amino acid aminotransferase: Bcat.
* Links 2-Oxo-6-methylthiohexanoic acid and Dihomomethionine. 2-Oxo-6-methylthiohexanoic acid + L-Amino acid <=> Dihomomethionine + 2-Oxo acid (R08626, EC 2.6.1.-). Catalysed by branched-chain amino acid aminotransferase: Bcat.

Name of this pathway: 2-Oxocarboxylic acid metabolism - Bombus terrestris (buff-tailed bumblebee)
KEGG pathway bter01210
Class: Pathway map

2-Oxocarboxylic acids, also called 2-oxo acids and alpha-keto acids, are the most elementary set of metabolites that includes pyruvate (2-oxopropanoate), 2-oxobutanoate, oxaloacetate (2-oxosuccinate) and 2-oxoglutarate. This diagram illustrates the architecture of chain extension and modification reaction modules for 2-oxocarboxylic acids. The chain extension module RM001 is a tricarboxylic pathway where acetyl-CoA derived carbon is used to extend the chain length by one. The chain modification modules RM002 (including RM032) and RM033, together with a reductive amination step (RC00006 or RC00036), generate basic and branched-chain amino acids, respectively. The modification module RM030 is used in the biosynthesis of glucosinolates, a class of plant secondary metabolites, for conversion to oxime followed by addition of thio-glucose moiety. Furthermore, the chain extension from 2-oxoadipate to 2-oxosuberate is followed by coenzyme B biosynthesis in methonogenic archaea.

Modules complete in this genome
* Citrate cycle, first carbon oxidation, oxaloacetate => 2-oxoglutarate (M00010)
* Citrate cycle, second carbon oxidation, 2-oxoglutarate => oxaloacetate (M00011)
* Pyruvate oxidation, pyruvate => acetyl-CoA (M00307)
